# Degradation of aromatic compounds - Hymenobacter swuensis
KEGG pathway hsw01220
Organism: Hymenobacter swuensis (Prokaryotes > Bacteria > Bacteroidota > Hymenobacter)
Derived from the reference map by orthology, which does not show that the pathway is active here.
Class: Pathway map

[Reactions]
Catechol => 2-Hydroxymuconate semialdehyde. Catechol + Oxygen <=> 2-Hydroxymuconate semialdehyde (R00816, EC 1.13.11.2). Catalysed by catechol 2,3-dioxygenase: Hsw_PA0091.
2-Hydroxymuconate semialdehyde => 2-Hydroxymuconate. 2-Hydroxymuconate semialdehyde + NAD+ + H2O <=> 2-Hydroxymuconate + NADH + H+ (R02762, EC 1.2.1.85). Catalysed by aminomuconate-semialdehyde/2-hydroxymuconate-6-semialdehyde dehydrogenase: Hsw_0099.
4-Methylcatechol => 2-Hydroxy-5-methyl-cis,cis-muconic semialdehyde. 4-Methylcatechol + Oxygen <=> 2-Hydroxy-5-methyl-cis,cis-muconic semialdehyde (R05295, EC 1.13.11.2). Catalysed by catechol 2,3-dioxygenase: Hsw_PA0091.
2-Hydroxy-5-methyl-cis,cis-muconic semialdehyde => 2-Hydroxy-5-methyl-cis,cis-muconate. 2-Hydroxy-5-methyl-cis,cis-muconic semialdehyde + NAD+ + H2O <=> 2-Hydroxy-5-methyl-cis,cis-muconate + NADH + H+ (R05353, EC 1.2.1.85). Catalysed by aminomuconate-semialdehyde/2-hydroxymuconate-6-semialdehyde dehydrogenase: Hsw_0099.
2,3-Dihydroxytoluene => 2-Hydroxy-6-keto-2,4-heptadienoate. 2,3-Dihydroxytoluene + Oxygen <=> 2-Hydroxy-6-keto-2,4-heptadienoate (R04089, EC 1.13.11.2). Catalysed by catechol 2,3-dioxygenase: Hsw_PA0091.
epsilon-Caprolactone => 6-Hydroxyhexanoic acid. epsilon-Caprolactone + H2O <=> 6-Hydroxyhexanoic acid (R03751, EC 3.1.1.17, 3.1.1.83). Catalysed by gluconolactonase: Hsw_0148, Hsw_1313; epsilon-lactone hydrolase: Hsw_2878.
3-Vinylcatechol => 2-Hydroxy-6-oxoocta-2,4,7-trienoate. 3-Vinylcatechol + Oxygen <=> 2-Hydroxy-6-oxoocta-2,4,7-trienoate (R05404, EC 1.13.11.2). Catalysed by catechol 2,3-dioxygenase: Hsw_PA0091.
(4R,7R)-4-Isopropenyl-7-methyl-2-oxo-oxepanone => (3R)-6-Hydroxy-3-isopropenyl-heptanoate. (4R,7R)-4-Isopropenyl-7-methyl-2-oxo-oxepanone + H2O <=> (3R)-6-Hydroxy-3-isopropenyl-heptanoate (R06390, EC 3.1.1.83). Catalysed by epsilon-lactone hydrolase: Hsw_2878.
1-Hydroxymethylnaphthalene => 1-Naphthaldehyde. 1-Hydroxymethylnaphthalene + NAD+ <=> 1-Naphthaldehyde + NADH + H+ (R06917, EC 1.1.1.1). Catalysed by alcohol dehydrogenase, propanol-preferring: Hsw_PA0023.
(2-Naphthyl)methanol => 2-Naphthaldehyde. (2-Naphthyl)methanol + NAD+ <=> 2-Naphthaldehyde + NADH + H+ (R06927, EC 1.1.1.1). Catalysed by alcohol dehydrogenase, propanol-preferring: Hsw_PA0023.
